One subsystem of C_beijerinckii_791 (DriesClose/Validation-PaRMMoSaHN), a genome-scale metabolic model of an organism or community that the file does not name: 6 reactions and 9 genes.

reaction | equation | compartment | EC | gene rule | PMID
meso-2,6-diaminoheptanedioate carboxy-lyase (L-lysine-forming) | H+ + meso-2,6-Diaminopimelate -> CO2 + L-Lysine | cytosol | 4.1.1.20 | HFBJIN_24400 | -
ATP:L-aspartate 4-phosphotransferase | ATP + L-Aspartate <-> ADP + 4-Phospho-L-aspartate | cytosol | 2.7.2.4 | HFBJIN_06800 | -
L-Aspartate-4-semialdehyde:NADP+ oxidoreductase (phosphorylating) | Phosphate + NADP + L-Aspartate4-semialdehyde <-> H+ + NADPH + 4-Phospho-L-aspartate | cytosol | 1.2.1.11 | HFBJIN_02905 or HFBJIN_09285 | -
L-Aspartate-4-semialdehyde hydro-lyase (adding pyruvate and cyclizing) | Pyruvate + L-Aspartate4-semialdehyde -> H2O + H+ + (2S,4S)-4-Hydroxy-2,3,4,5-tetrahydrodipicolinate | cytosol | 4.3.3.7, 4.2.1.52 | HFBJIN_09280 or HFBJIN_24345 or HFBJIN_26000 | -
2,3,4,5-Tetrahydrodipicolinate:NAD+ oxidoreductase | H+ + NADH + (2S,4S)-4-Hydroxy-2,3,4,5-tetrahydrodipicolinate -> H2O + NAD + tetrahydrodipicolinate | cytosol | 1.17.1.8, 1.3.1.26 | HFBJIN_09275 or HFBJIN_15265 | -
2,3,4,5-Tetrahydrodipicolinate:NADP+ oxidoreductase | H+ + NADPH + (2S,4S)-4-Hydroxy-2,3,4,5-tetrahydrodipicolinate -> H2O + NADP + tetrahydrodipicolinate | cytosol | 1.17.1.8, 1.3.1.26 | HFBJIN_09275 or HFBJIN_15265 | -

Subsystem: L-lysine biosynthesis III